Ubiquinone and other terpenoid-quinone biosynthesis in Streptococcus agalactiae ILRI112
Subsystem of AGORA2 Streptococcus agalactiae ILRI112, a genome-scale metabolic model of Streptococcus agalactiae ILRI112, version 2.01. It holds 18 reactions and 3 genes.

reaction | equation | compartment | EC | gene rule | PMID
CHRPL: Chorismate pyruvate lyase | chorismate -> 4-hydroxybenzoate + Pyruvate | cytosol | 4.1.3.40 | - | -
HBZOPT: Hydroxybenzoate octaprenyltransferase | 4-hydroxybenzoate + all-trans-Octaprenyl diphosphate -> 3-Octaprenyl-4-hydroxybenzoate + Diphosphate | cytosol | 2.5.1.39 | - | -
OPHBDC: Octaprenyl-hydroxybenzoate decarboxylase | 3-Octaprenyl-4-hydroxybenzoate + proton -> 2-Octaprenylphenol + Carbon dioxide | cytosol | 4.1.1.- | - | -
OPHHX3: 2-Octaprenylphenol hydroxylase (anaerobic) | 2-Octaprenylphenol + 2 ATP + 3 Water + Nicotinamide adenine dinucleotide -> 2-Octaprenyl-6-hydroxyphenol + 2 ADP + 3 proton + Nicotinamide adenine dinucleotide - reduced + 2 hydrogenphosphate | cytosol | - | - | -
OHPHM: 2-octaprenyl-6-hydroxyphenol methylase | 2-Octaprenyl-6-hydroxyphenol + S-Adenosyl-L-methionine -> 2-Octaprenyl-6-methoxyphenol + S-Adenosyl-L-homocysteine + proton | cytosol | 2.1.1.222, 2.1.1.64 | - | -
OMPHHX3: 2-octaprenyl-6-methoxyphenol hydroxylase (anaerobic) | 2-Octaprenyl-6-methoxyphenol + 2 ATP + 3 Water + Nicotinamide adenine dinucleotide -> 2-Octaprenyl-6-methoxy-1,4-benzoquinol + 2 ADP + 3 proton + Nicotinamide adenine dinucleotide - reduced + 2 hydrogenphosphate | cytosol | 1.14.13.- | - | -
OMBZLM: 2-Octaprenyl-6-methoxy-benzoquinol methylase | 2-Octaprenyl-6-methoxy-1,4-benzoquinol + S-Adenosyl-L-methionine -> 2-Octaprenyl-3-methyl-6-methoxy- 1,4-benzoquinol + S-Adenosyl-L-homocysteine + proton | cytosol | 2.1.1.201 | - | -
OMMBLHX3: 2-Octaprenyl-3-methyl-6-methoxy-1,4-benzoquinol hydroxylase (anaerobic) | 2-Octaprenyl-3-methyl-6-methoxy- 1,4-benzoquinol + 2 ATP + 3 Water + Nicotinamide adenine dinucleotide -> 2-Octaprenyl-3-methyl-5-hydroxy-6-methoxy-1,4-benzoquinol + 2 ADP + 3 proton + Nicotinamide adenine dinucleotide - reduced + 2 hydrogenphosphate | cytosol | 1.14.13.- | - | -
DMQMT: 3-Dimethylubiquinonol 3-methyltransferase | 2-Octaprenyl-3-methyl-5-hydroxy-6-methoxy-1,4-benzoquinol + S-Adenosyl-L-methionine -> S-Adenosyl-L-homocysteine + proton + Ubiquinol-8 | cytosol | 2.1.1.64 | - | -
AMMQT7rev: S-adenosylmethione:2-demthylmenaquinone methyltransferase (menaquinone 7), reversed | S-Adenosyl-L-homocysteine + proton + Menaquinone 7 -> 2-Demethylmenaquinone 7 + S-Adenosyl-L-methionine | cytosol | 2.1.1.163 | - | -
DHNAOT7: 1,4-dihydroxy-2-naphthoate polyprenyltransferase | 2-Demethylmenaquinone 7 + Carbon dioxide + Nicotinamide adenine dinucleotide - reduced + Diphosphate -> 1,4-Dihydroxy-2-naphthoate + all-trans-Heptaprenyl diphosphate + Nicotinamide adenine dinucleotide | cytosol | 2.5.1.74 | - | -
DHNAOT: 1,4-dihydroxy-2-naphthoate octaprenyltransferase | 1,4-Dihydroxy-2-naphthoate + all-trans-Octaprenyl diphosphate -> 2-Demethylmenaquinone 8 + Carbon dioxide + proton + Diphosphate | cytosol | - | 1318615.3.1706.peg | -
AMMQT8r: S-adenosylmethione:2-demthylmenaquinone methyltransferase (menaquinone 8) | 2-Demethylmenaquinone 8 + S-Adenosyl-L-methionine <-> S-Adenosyl-L-homocysteine + proton + Menaquinone 8 | cytosol | - | 1318615.3.438.peg or 1318615.3.440.peg | -
2S6HCC: 2 succinyl 6 hydroxy 2 4 cyclohexadiene 1 carboxylate synthase | 2-Oxoglutarate + proton + Isochorismate <-> 2-Succinyl-6-hydroxy-2,4-cyclohexadiene-1-carboxylate + Carbon dioxide + Pyruvate | cytosol | 4.2.99.20, 2.2.1.9 | - | -
SUCBZS: O-succinylbenzoate-CoA synthase | 2-Succinyl-6-hydroxy-2,4-cyclohexadiene-1-carboxylate -> Water + o-Succinylbenzoate | cytosol | 4.2.1.- | - | -
SUCBZL: o-succinylbenzoate-CoA ligase | ATP + Coenzyme A + o-Succinylbenzoate -> AMP + Diphosphate + O-Succinylbenzoyl-CoA | cytosol | 6.2.1.26 | - | -
NPHS: naphthoate synthase | O-Succinylbenzoyl-CoA -> Coenzyme A + 1,4-Dihydroxy-2-naphthoate | cytosol | 4.1.3.36 | - | -
ICHORS: isochorismate synthase | chorismate <-> Isochorismate | cytosol | 5.4.99.6 | - | -